Valine, leucine, and isoleucine metabolism in Salmonella enterica subsp enterica serovar Enteritidis str 607307 2
Subsystem of AGORA2 Salmonella enterica subsp enterica serovar Enteritidis str 607307 2, a genome-scale metabolic model of Salmonella enterica subsp enterica serovar Enteritidis str 607307 2, version 2.01. It holds 31 reactions and 32 genes.

- 2 isobutyryl-CoA(4-) + O2 → 2 2-Methylprop-2-enoyl-CoA + 2 Water in the cytosol. acyl-CoA dehydrogenase (Isobutiryl-CoA) (EC 1.3.8.1), encoded by SEEE3072_RS31900. MetaNetX MNXR428.
- Flavin adenine dinucleotide oxidized + isobutyryl-CoA(4-) ⇌ 2-Methylprop-2-enoyl-CoA + Flavin adenine dinucleotide reduced in the cytosol. 2-Methylpropanoyl-coa[c]:(acceptor) 2,3-oxidoreductase (EC 1.3.8.1, 1.3.8.7, 1.3.99.12), encoded by SEEE3072_RS32500. MetaNetX MNXR81485.
- (R)-2,3-Dihydroxy-3-methylbutanoate → 3-methyl-2-oxobutanoate + Water in the cytosol. dihydroxy-acid dehydratase (2,3-dihydroxy-3-methylbutanoate) (EC 4.2.1.9), encoded by 887070.3.2825.peg or 887070.3.799.peg. MetaNetX MNXR68691.
- 3-Carboxy-3-hydroxy-4-methylpentanoate + Coenzyme A + proton ⇌ 3-methyl-2-oxobutanoate + Acetyl-CoA + Water in the cytosol. 3-methyl-2-oxobutanoate synthase (EC 2.3.3.13, 4.1.3.12), encoded by 887070.3.2060.peg. MetaNetX MNXR3135.
- 2-Oxoglutarate + L-valine ⇌ 3-methyl-2-oxobutanoate + L-glutamate in the cytosol. Valine Transaminase (EC 2.6.1.42, 2.6.1.6), encoded by 887070.3.2826_18.peg. KEGG R01214; MetaNetX MNXR96230.
- Pyruvate + L-valine ⇌ 3-methyl-2-oxobutanoate + L-alanine in the cytosol. Valine-pyruvate aminotransferase, reversible (EC 2.6.1.66), encoded by 887070.3.948.peg. MetaNetX MNXR5342.
- 2-Oxoglutarate + L-isoleucine ⇌ 3-methyl-2-oxopentanoate + L-glutamate in the cytosol. Isoleucine Transaminase (EC 2.6.1.42), encoded by 887070.3.2826_18.peg. Rhea 24804; KEGG R02199; MetaNetX MNXR96228.
- 3-methyl-2-oxopentanoate + Coenzyme A + Nicotinamide adenine dinucleotide → 2-methylbutanoyl-CoA(4-) + Carbon dioxide + Nicotinamide adenine dinucleotide - reduced in the cytosol. 2-oxoisovalerate dehydrogenase (acylating; 3-methyl-2-oxopentanoate) (EC 1.2.1.25), no gene assigned. MetaNetX MNXR79602.
- 2-methylbutanoyl-CoA(4-) + Flavin adenine dinucleotide oxidized ⇌ 2-methylcrotonoyl-CoA(4-) + Flavin adenine dinucleotide reduced in the cytosol. (S)-2-methylbutanoyl-coa[c]:acceptor 2,3-oxidoreductase (EC 1.3.8.1, 1.3.8.7, 1.3.99.12), encoded by SEEE3072_RS32500. MetaNetX MNXR81481.
- 2 2-methylbutanoyl-CoA(4-) + O2 → 2 2-methylcrotonoyl-CoA(4-) + 2 Water in the cytosol. (S)-2-methylbutanoyl-CoA:oxygen 2,3-oxidoreductase (EC 1.3.8.1), encoded by SEEE3072_RS31900. MetaNetX MNXR79601.
- 2-Oxoglutarate + L-leucine ⇌ 4-methyl-2-oxopentanoate + L-glutamate in the cytosol. Leucine Transaminase (EC 2.6.1.42, 2.6.1.6, 2.6.1.67), encoded by 887070.3.2826_18.peg. Rhea 18324; KEGG R01090; MetaNetX MNXR96229.
- 4-methyl-2-oxopentanoate + Coenzyme A + Nicotinamide adenine dinucleotide ⇌ Carbon dioxide + Isovaleryl-CoA + Nicotinamide adenine dinucleotide - reduced in the cytosol. 2-oxoisovalerate dehydrogenase (acylating; 4-methyl-2-oxopentaoate) (EC 1.2.1.25), no gene assigned. MetaNetX MNXR3955.
- 3-hydroxy-2-methylpropanoate + Nicotinamide adenine dinucleotide → 2-methyl-3-oxopropanoate + proton + Nicotinamide adenine dinucleotide - reduced in the cytosol. 3 hydroxyisobutyrate dehydrogenase (EC 1.1.1.31), encoded by SEEE3072_RS25465 or SEEE3072_RS37015. MetaNetX MNXR2960.
- D-erythro-3-Methylmalate + Nicotinamide adenine dinucleotide → 2-Oxobutanoate + Carbon dioxide + Nicotinamide adenine dinucleotide - reduced in the cytosol. (2R,3S)-3-methylmalate:NAD+ oxidoreductase, encoded by 887070.3.2061.peg.
- 2-Oxobutanoate + Hydroxy ethyl Thiamin diphosphate ⇌ (S)-2-Aceto-2-hydroxybutanoate + Thiamine diphosphate in the cytosol. (S)-2-Aceto-2-hydroxybutanoate pyruvate-lyase (carboxylating) (EC 2.2.1.6), encoded by 887070.3.2057_7.peg or 887070.3.2058_6.peg or 887070.3.2827_7.peg or 887070.3.2828_6.peg or 887070.3.642_6.peg or 887070.3.643_7.peg. MetaNetX MNXR79679.
- (S)-2-Aceto-2-hydroxybutanoate ⇌ (R)-3-Hydroxy-3-methyl-2-oxopentanoate in the cytosol. (S)-2-Aceto-2-hydroxybutanoate isomerase (EC 1.1.1.86, 5.4.99.3), encoded by SEEE3072_RS37360. MetaNetX MNXR76597.
- (R)-2,3-Dihydroxy-3-methylpentanoate + Nicotinamide adenine dinucleotide phosphate ⇌ (R)-3-Hydroxy-3-methyl-2-oxopentanoate + proton + Nicotinamide adenine dinucleotide phosphate - reduced in the cytosol. (R)-2,3-Dihydroxy-3-methylpentanoate:NADP+ oxidoreductase (EC 1.1.1.86), encoded by SEEE3072_RS37360. MetaNetX MNXR83171.
- (S)-2-Aceto-2-hydroxybutanoate + proton + Nicotinamide adenine dinucleotide phosphate - reduced ⇌ (R)-2,3-Dihydroxy-3-methylpentanoate + Nicotinamide adenine dinucleotide phosphate in the cytosol. ketol-acid reductoisomerase (2-Acetolactate) (EC 1.1.1.86), encoded by 887070.3.2820.peg.
- (R)-2,3-Dihydroxy-3-methylpentanoate → 3-methyl-2-oxopentanoate + Water in the cytosol. Dihydroxy-acid dehydratase (2,3-dihydroxy-3-methylpentanoate) (EC 4.2.1.9), encoded by 887070.3.2825.peg or 887070.3.799.peg. MetaNetX MNXR79704.
- proton + Pyruvate + Thiamine diphosphate → Carbon dioxide + Hydroxy ethyl Thiamin diphosphate in the cytosol. pyruvatethiamin diphosphate acetaldehydetransferase (EC 2.2.1.6), encoded by SEEE3072_RS25365 or ((SEEE3072_RS27210 or SEEE3072_RS37400 or SEEE3072_RS33755) and (SEEE3072_RS37395 or SEEE3072_RS27215 or SEEE3072_RS33750)) or SEEE3072_RS33565. MetaNetX MNXR73600.
- (S)-2-Acetolactate + Thiamine diphosphate ⇌ Hydroxy ethyl Thiamin diphosphate + Pyruvate in the cytosol. 2-Acetolactate pyruvate-lyase (carboxylating) (EC 2.2.1.6), encoded by 887070.3.2057_7.peg or 887070.3.2058_6.peg or 887070.3.2827_7.peg or 887070.3.2828_6.peg or 887070.3.642_6.peg or 887070.3.643_7.peg. MetaNetX MNXR70454.
- S-Acetyldihydrolipoamide + Thiamine diphosphate → Hydroxy ethyl Thiamin diphosphate + lipoamide in the cytosol. Lipoamide synthase (EC 1.2.4.1), encoded by SEEE3072_RS33565. MetaNetX MNXR79609.
- 3-Carboxy-2-hydroxy-4-methylpentanoate + Nicotinamide adenine dinucleotide ⇌ 3-Carboxy-4-methyl-2-oxopentanoate + proton + Nicotinamide adenine dinucleotide - reduced in the cytosol. 3-isopropylmalate dehydrogenase (EC 1.1.1.85), encoded by 887070.3.2061.peg. MetaNetX MNXR3132.
- 3-Carboxy-4-methyl-2-oxopentanoate + proton → 4-methyl-2-oxopentanoate + Carbon dioxide in the cytosol. 2-Oxo-4-methyl-3-carboxypentanoate decarboxylation (EC 1.1.1.85), no gene assigned. MetaNetX MNXR3962.
- 3-Carboxy-2-hydroxy-4-methylpentanoate ⇌ 2-Isopropylmaleate + Water in the cytosol. 3-isopropylmalate dehydratase (EC 4.2.1.33), encoded by 887070.3.1631_16.peg or 887070.3.1632_15.peg or 887070.3.2062_15.peg or 887070.3.2063_16.peg. MetaNetX MNXR3134.
- 2-Isopropylmaleate + Water ⇌ 3-Carboxy-3-hydroxy-4-methylpentanoate in the cytosol. 2-isopropylmalate hydratase (EC 4.2.1.33), encoded by 887070.3.1631_16.peg or 887070.3.1632_15.peg or 887070.3.2062_15.peg or 887070.3.2063_16.peg. MetaNetX MNXR3133.
- (R)-2,3-Dihydroxy-3-methylbutanoate + Nicotinamide adenine dinucleotide phosphate ⇌ (S)-2-Acetolactate + proton + Nicotinamide adenine dinucleotide phosphate - reduced in the cytosol. ketol-acid reductoisomerase (2,3-dihydroxy-3-methylbutanoate) (EC 1.1.1.86), encoded by 887070.3.2820.peg. MetaNetX MNXR69294.
- (S)-2-Acetolactate ⇌ 2-Oxo-3-hydroxyisovalerate in the cytosol. (S)-2-Acetolactate isomerase (EC 5.4.99.3, 1.1.1.86), encoded by 887070.3.2820.peg. MetaNetX MNXR74397.
- (R)-2,3-Dihydroxy-3-methylbutanoate + Nicotinamide adenine dinucleotide phosphate ⇌ 2-Oxo-3-hydroxyisovalerate + proton + Nicotinamide adenine dinucleotide phosphate - reduced in the cytosol. ketol-acid reductoisomerase (2,3-dihydroxy-3-methylbutanoate) (EC 1.1.1.86), encoded by 887070.3.2820.peg. MetaNetX MNXR74267.
- 2-methylacetoacetyl-CoA(4-) + Coenzyme A → Acetyl-CoA + Propanoyl-CoA in the cytosol. 2-Methylacetyl-CoA thiolase (EC 2.3.1.16), encoded by SEEE3072_RS37020 or SEEE3072_RS25460. MetaNetX MNXR342.
- Coenzyme A + Nicotinamide adenine dinucleotide + Propanal → proton + Nicotinamide adenine dinucleotide - reduced + Propanoyl-CoA in the cytosol. methylmalonate-semialdehyde dehydrogenase (propanol) (EC 1.2.1.27), no gene assigned. MetaNetX MNXR3606.